One subsystem of bin_43_metaspades (gzampieri/coco_paper), a genome-scale metabolic model of an organism or community that the file does not name: 29 reactions and 18 genes.
The model file names no subsystems; reactions are grouped by the subsystem or pathway that their identifiers have in BiGG, VMH, KEGG or MetaCyc, so a group may be only a fragment of its pathway.

- H2O + Two disacharide linked murein units, tripeptide crosslinked tetrapeptide (A2pm->D-ala) (middle of chain) -> Two linked disacharide tetrapeptide and tripeptide murein units (uncrosslinked, middle of chain) in the periplasm. Murein D,D-endopeptidase (murein3px4p) (periplasm), encoded by bin_43_metaspades__2_406 or bin_43_metaspades__2_697.
- Two linked disacharide tetrapeptide and tripeptide murein units (uncrosslinked, middle of chain) -> N-Acetyl-D-glucosamine(anhydrous)N-Acetylmuramyl-tripeptide + N-Acetyl-D-glucosamine(anhydrous)N-Acetylmuramyl-tetrapeptide in the periplasm. Murein lytic transglycosylase (murein4p3p) (periplasm), encoded by bin_43_metaspades__1_435 or bin_43_metaspades__2_403 or bin_43_metaspades__2_438 or bin_43_metaspades__2_637 or bin_43_metaspades__2_672.
- N-Acetyl-D-glucosamine(anhydrous)N-Acetylmuramyl-tripeptide + H2O -> L-alanine-D-glutamate-meso-2,6-diaminoheptanedioate + N-Acetyl-D-glucosamine(anhydrous)N-Acetylmuramic acid in the periplasm. N-Acetyl-D-glucosamine(anhydrous)N-Acetylmuramyl-tripeptide amidase (periplasm), encoded by bin_43_metaspades__1_954.
- ATP [cytosol] + H2O [cytosol] + L-alanine-D-glutamate-meso-2,6-diaminoheptanedioate [periplasm] -> L-alanine-D-glutamate-meso-2,6-diaminoheptanedioate [cytosol] + ADP [cytosol] + H+ [cytosol] + Phosphate [cytosol]. Tripeptide (LalaDgluMdap) transport via ABC system (periplasm), no gene assigned.
- L-alanine-D-glutamate-meso-2,6-diaminoheptanedioate + ATP + UDP-N-acetylmuramate -> ADP + H+ + Phosphate + UDP-N-acetylmuramoyl-L-alanyl-D-gamma-glutamyl-meso-2,6-diaminopimelate in the cytosol. UDP-N-acetylmuramate:L-alanyl-gamma-D-glutamyl-meso-diaminopimelate ligase, encoded by bin_43_metaspades__1_565.
- N-Acetyl-D-glucosamine(anhydrous)N-Acetylmuramic acid [periplasm] + H+ [periplasm] -> N-Acetyl-D-glucosamine(anhydrous)N-Acetylmuramic acid [cytosol] + H+ [cytosol]. GlcNAc-anhMurNAc transport in via proton symport (periplasm), encoded by bin_43_metaspades__1_664.
- N-Acetyl-D-glucosamine(anhydrous)N-Acetylmuramic acid + H2O -> N-Acetyl-D-glucosamine + 1,6-anhydrous-N-Acetylmuramate in the cytosol. N-Acetyl-D-glucosamine(anhydrous)N-Acetylmuramyl beta -1,4-N-acetylglucosaminidase, encoded by bin_43_metaspades__1_742.
- N-Acetyl-D-glucosamine + ATP -> N-Acetyl-D-glucosamine 6-phosphate + ADP + H+ in the cytosol. N-acetylglucosamine kinase (EC 2.7.1.59), no gene assigned.
- 1,6-anhydrous-N-Acetylmuramate + ATP + H2O -> N-acetylmuramate 6-phosphate + ADP + H+ in the cytosol. 1,6-anhydrous-N-Acetylmuramate kinase, no gene assigned.
- N-Acetyl-D-glucosamine(anhydrous)N-Acetylmuramyl-tripeptide [periplasm] + H+ [periplasm] -> N-Acetyl-D-glucosamine(anhydrous)N-Acetylmuramyl-tripeptide [cytosol] + H+ [cytosol]. GlcNAc-anhMurNAc tripeptide transport in via proton symport (periplasm), encoded by bin_43_metaspades__1_664.
- N-Acetyl-D-glucosamine(anhydrous)N-Acetylmuramyl-tripeptide + H2O -> L-alanine-D-glutamate-meso-2,6-diaminoheptanedioate + N-Acetyl-D-glucosamine(anhydrous)N-Acetylmuramic acid in the cytosol. N-Acetyl-D-glucosamine(anhydrous)N-Acetylmuramyl-tripeptide amidase, encoded by bin_43_metaspades__2_402.
- N-Acetyl-D-glucosamine(anhydrous)N-Acetylmuramyl-tripeptide + H2O -> N-Acetyl-D-glucosamine + 1,6-anhydrous-N-Acetylmuramyl-tripeptide in the cytosol. N-Acetyl-D-glucosamine(anhydrous)N-Acetylmuramyl-tripeptide beta -1,4-N-acetylglucosaminidase, encoded by bin_43_metaspades__1_742.
- 1,6-anhydrous-N-Acetylmuramyl-tripeptide + H2O -> L-alanine-D-glutamate-meso-2,6-diaminoheptanedioate + 1,6-anhydrous-N-Acetylmuramate in the cytosol. Anhydrous-N-Acetylmuramyl-tripeptide amidase, encoded by bin_43_metaspades__2_402.
- N-Acetyl-D-glucosamine(anhydrous)N-Acetylmuramyl-tetrapeptide + H2O -> L-alanine-D-glutamate-meso-2,6-diaminoheptanedioate-D-alanine + N-Acetyl-D-glucosamine(anhydrous)N-Acetylmuramic acid in the periplasm. N-Acetyl-D-glucosamine(anhydrous)N-Acetylmuramyl-tetrapeptide amidase (periplasm), encoded by bin_43_metaspades__1_954.
- L-alanine-D-glutamate-meso-2,6-diaminoheptanedioate-D-alanine + H2O -> L-alanine-D-glutamate-meso-2,6-diaminoheptanedioate + D-Alanine in the periplasm. Tetrapeptide L,D-carboxypeptidase (periplasm), no gene assigned.
- N-Acetyl-D-glucosamine(anhydrous)N-Acetylmuramyl-tetrapeptide [periplasm] + H+ [periplasm] -> N-Acetyl-D-glucosamine(anhydrous)N-Acetylmuramyl-tetrapeptide [cytosol] + H+ [cytosol]. GlcNAc-anhMurNAc tetrapeptide transport in via proton symport (periplasm), encoded by bin_43_metaspades__1_664.
- N-Acetyl-D-glucosamine(anhydrous)N-Acetylmuramyl-tetrapeptide + H2O -> L-alanine-D-glutamate-meso-2,6-diaminoheptanedioate-D-alanine + N-Acetyl-D-glucosamine(anhydrous)N-Acetylmuramic acid in the cytosol. N-Acetyl-D-glucosamine(anhydrous)N-Acetylmuramyl-tetrapeptide amidase, encoded by bin_43_metaspades__2_402.
- L-alanine-D-glutamate-meso-2,6-diaminoheptanedioate-D-alanine + ATP + UDP-N-acetylmuramate -> ADP + H+ + Phosphate + UDP-N-acetylmuramoyl-L-alanyl-D-gamma-glutamyl-meso-2,6-diaminopimelate-D-alanine in the cytosol. UDP-N-acetylmuramate:L-alanyl-gamma-D-glutamyl-meso-diaminopimelate-D-alanine ligase, encoded by bin_43_metaspades__1_565.
- H2O + UDP-N-acetylmuramoyl-L-alanyl-D-gamma-glutamyl-meso-2,6-diaminopimelate-D-alanine -> D-Alanine + UDP-N-acetylmuramoyl-L-alanyl-D-gamma-glutamyl-meso-2,6-diaminopimelate in the cytosol. UDP-N-acetylmuramoyl-L-alanyl-D-gamma-glutamyl-meso-2,6-diaminopimelate-D-alanine L,D-carboxypeptidase, no gene assigned.
- N-Acetyl-D-glucosamine(anhydrous)N-Acetylmuramyl-tetrapeptide + H2O -> N-Acetyl-D-glucosamine + 1,6-anhydrous-N-Acetylmuramyl-tetrapeptide in the cytosol. N-Acetyl-D-glucosamine(anhydrous)N-Acetylmuramyl-tetrapeptide beta -1,4-N-acetylglucosaminidase, encoded by bin_43_metaspades__1_742.
- 1,6-anhydrous-N-Acetylmuramyl-tetrapeptide + H2O -> L-alanine-D-glutamate-meso-2,6-diaminoheptanedioate-D-alanine + 1,6-anhydrous-N-Acetylmuramate in the cytosol. Anhydrous-N-Acetylmuramyl-tetrapeptide amidase, encoded by bin_43_metaspades__2_402.
- H2O + Two disacharide linked murein units, pentapeptide crosslinked tetrapeptide (A2pm->D-ala) (middle of chain) -> Two linked disacharide pentapeptide and tetrapeptide murein units (uncrosslinked, middle of chain) in the periplasm. Murein D,D-endopeptidase (murein5px4p) (periplasm), encoded by bin_43_metaspades__2_406 or bin_43_metaspades__2_697.
- H2O + Three disacharide linked murein units (tetrapeptide crosslinked tetrapeptide (A2pm->D-ala) & tetrapeptide corsslinked tetrapeptide (A2pm->D-ala)) (middle of chain) -> Three disacharide linked murein units (tetrapeptide crosslinked tetrapeptide (A2pm->D-ala), one uncrosslinked tetrapaptide) (middle of chain) in the periplasm. Murein D,D-endopeptidase (murein4px4px4p) (periplasm), encoded by bin_43_metaspades__2_406 or bin_43_metaspades__2_697.
- Three disacharide linked murein units (tetrapeptide crosslinked tetrapeptide (A2pm->D-ala), one uncrosslinked tetrapaptide) (middle of chain) -> N-Acetyl-D-glucosamine(anhydrous)N-Acetylmuramyl-tetrapeptide + Two disacharide linked murein units, tetrapeptide corsslinked tetrapeptide (A2pm->D-ala) (middle of chain) in the periplasm. Murein lytic transglycosylase (murein4px4p4p) (periplasm), encoded by bin_43_metaspades__1_435 or bin_43_metaspades__2_403 or bin_43_metaspades__2_438 or bin_43_metaspades__2_637 or bin_43_metaspades__2_672.
- H2O + Two disacharide linked murein units, tetrapeptide corsslinked tetrapeptide (A2pm->D-ala) (middle of chain) -> Two linked disacharide tetrapeptide murein units (uncrosslinked, middle of chain) in the periplasm. Murein D,D-endopeptidase (murein4px4p) (periplasm), encoded by bin_43_metaspades__2_406 or bin_43_metaspades__2_697.
- Two linked disacharide tetrapeptide murein units (uncrosslinked, middle of chain) -> 2 N-Acetyl-D-glucosamine(anhydrous)N-Acetylmuramyl-tetrapeptide in the periplasm. Murein lytic transglycosylase (murein4p4p) (periplasm), encoded by bin_43_metaspades__1_435 or bin_43_metaspades__2_403 or bin_43_metaspades__2_438 or bin_43_metaspades__2_637 or bin_43_metaspades__2_672.
- H2O + Two disacharide linked murein units, tripeptide crosslinked tripeptide (A2pm->A2pm) (middle of chain) -> Two linked disacharide tripeptide murein units (uncrosslinked, middle of chain) in the periplasm. Murein L,D-endopeptidase (murein3px3p) (periplasm), encoded by bin_43_metaspades__1_112 or bin_43_metaspades__1_532 or bin_43_metaspades__1_81 or bin_43_metaspades__1_82 or bin_43_metaspades__2_64 or bin_43_metaspades__2_696.
- Two linked disacharide tripeptide murein units (uncrosslinked, middle of chain) -> 2 N-Acetyl-D-glucosamine(anhydrous)N-Acetylmuramyl-tripeptide in the periplasm. Murein lytic transglycosylase (murein3p3p) (periplasm), encoded by bin_43_metaspades__1_435 or bin_43_metaspades__2_403 or bin_43_metaspades__2_438 or bin_43_metaspades__2_637 or bin_43_metaspades__2_672.
- H2O + Two disacharide linked murein units, pentapeptide corsslinked tripeptide (A2pm->A2pm) (middle of chain) -> Two linked disacharide pentapeptide and tripeptide murein units (uncrosslinked, middle of chain) in the periplasm. Murein L,D-endopeptidase (murein5px3p) (periplasm), encoded by bin_43_metaspades__1_112 or bin_43_metaspades__1_532 or bin_43_metaspades__1_81 or bin_43_metaspades__1_82 or bin_43_metaspades__2_64 or bin_43_metaspades__2_696.

Subsystem: Murein Recycling